# Tyrosine metabolism - Sorangium cellulosum So ce56
KEGG pathway scl00350
Organism: Sorangium cellulosum So ce56 (Prokaryotes > Bacteria > Myxococcota > Sorangium)
Projected from a reference pathway through KEGG orthologs, so not all of it need apply to this organism.
Class: Metabolism > Amino acid metabolism

Tyrosine degradation, tyrosine => homogentisate (module M00044, partly present)
(1) L-Tyrosine <=> 3-(4-Hydroxyphenyl)pyruvate. L-Tyrosine + 2-Oxoglutarate <=> 3-(4-Hydroxyphenyl)pyruvate + L-Glutamate (R00734, EC 2.6.1.1, 2.6.1.9). Catalysed by aspartate aminotransferase: aspB1 (sce4477); histidinol-phosphate aminotransferase: hisC1 (sce2262), hisC2 (sce4215), hisC3 (sce8855), hisC4 (sce8915).
(2) 3-(4-Hydroxyphenyl)pyruvate => Homogentisate. 3-(4-Hydroxyphenyl)pyruvate + Oxygen <=> Homogentisate + CO2 (R02521, EC 1.13.11.27). Catalysed by 4-hydroxyphenylpyruvate dioxygenase: hppD1 (sce4893), hppD2 (sce5979).
(3) Homogentisate => 4-Maleylacetoacetate. Homogentisate + Oxygen <=> 4-Maleylacetoacetate (R02519, EC 1.13.11.5). Catalysed by homogentisate 1,2-dioxygenase: hgo (sce4892), sce5980.
(4) 4-Maleylacetoacetate <=> 4-Fumarylacetoacetate (R03181, EC 5.2.1.2). Catalysed by maleylacetoacetate isomerase: sce5978.
(5) 4-Fumarylacetoacetate => Acetoacetate + Fumarate. Acetoacetate + Fumarate <=> 4-Fumarylacetoacetate + H2O (R01364, EC 3.7.1.2). Catalysed by fumarylacetoacetate (FAA) hydrolase: uptA (sce4894), sce5977.

Catecholamine biosynthesis, tyrosine => dopamine => noradrenaline => adrenaline (module M00042, partly present)
(1) L-Tyrosine => 3,4-Dihydroxy-L-phenylalanine. L-Tyrosine + Oxygen <=> 3,4-Dihydroxy-L-phenylalanine + H2O (R00731, EC 1.14.18.1). Catalysed by tyrosinase: sce8942.
(2) 3,4-Dihydroxy-L-phenylalanine => Dopamine. 3,4-Dihydroxy-L-phenylalanine <=> Dopamine + CO2 (R02080, EC 4.1.1.28). Catalysed by aromatic-L-amino-acid/L-tryptophan decarboxylase: sce2299.
(3) Dopamine => L-Noradrenaline. Reaction R02535. No gene is listed for this step.
(4) L-Noradrenaline => L-Adrenaline. Reaction R02533. No gene is listed for this step.

Further reactions
- 5,6-Dihydroxyindole => Indole-5,6-quinone. 2 5,6-Dihydroxyindole + Oxygen <=> 2 Indole-5,6-quinone + 2 H2O (R04884, EC 1.14.18.1). Catalysed by tyrosinase: sce8942.
- L-Tyrosine => Tyramine. L-Tyrosine <=> Tyramine + CO2 (R00736, EC 4.1.1.28). Catalysed by aromatic-L-amino-acid/L-tryptophan decarboxylase: sce2299.
- Tyramine => 4-Hydroxyphenylacetaldehyde. Tyramine + H2O + Oxygen <=> 4-Hydroxyphenylacetaldehyde + Ammonia + Hydrogen peroxide (R02382, EC 1.4.3.4). Catalysed by monoamine oxidase: sce9156.
- L-Tyrosine => Dopaquinone. 3,4-Dihydroxy-L-phenylalanine + L-Tyrosine + Oxygen <=> Dopaquinone + 3,4-Dihydroxy-L-phenylalanine + H2O (R02078, EC 1.14.18.1). Catalysed by tyrosinase: sce8942.
- Succinate semialdehyde => Succinate. Succinate semialdehyde + NAD+ + H2O <=> Succinate + NADH + H+ (R00713, EC 1.2.1.16). Catalysed by succinate-semialdehyde dehydrogenase / glutarate-semialdehyde dehydrogenase: sce5973.
- Succinate semialdehyde => Succinate. Succinate semialdehyde + NADP+ + H2O <=> Succinate + NADPH + H+ (R00714, EC 1.2.1.16, 1.2.1.79). Catalysed by succinate-semialdehyde dehydrogenase / glutarate-semialdehyde dehydrogenase: sce5973.
- Dopamine => 3,4-Dihydroxyphenylacetaldehyde. Dopamine + H2O + Oxygen <=> 3,4-Dihydroxyphenylacetaldehyde + Ammonia + Hydrogen peroxide (R04300, EC 1.4.3.4). Catalysed by monoamine oxidase: sce9156.
- 3-Methoxytyramine => 3-Methoxy-4-hydroxyphenylacetaldehyde. 3-Methoxytyramine + H2O + Oxygen <=> 3-Methoxy-4-hydroxyphenylacetaldehyde + Hydrogen peroxide + Ammonia (R04890, EC 1.4.3.4). Catalysed by monoamine oxidase: sce9156.
- L-Noradrenaline => 3,4-Dihydroxymandelaldehyde. L-Noradrenaline + H2O + Oxygen <=> 3,4-Dihydroxymandelaldehyde + Ammonia + Hydrogen peroxide (R02532, EC 1.4.3.4). Catalysed by monoamine oxidase: sce9156.
- L-Normetanephrine => 3-Methoxy-4-hydroxyphenylglycolaldehyde. L-Normetanephrine + H2O + Oxygen <=> 3-Methoxy-4-hydroxyphenylglycolaldehyde + Ammonia + Hydrogen peroxide (R04893, EC 1.4.3.4). Catalysed by monoamine oxidase: sce9156.
- L-Adrenaline => 3,4-Dihydroxymandelaldehyde. L-Adrenaline + H2O + Oxygen <=> 3,4-Dihydroxymandelaldehyde + Methylamine + Hydrogen peroxide (R02919, EC 1.4.3.4). Catalysed by monoamine oxidase: sce9156.
- L-Metanephrine => 3-Methoxy-4-hydroxyphenylglycolaldehyde. L-Metanephrine + H2O + Oxygen <=> 3-Methoxy-4-hydroxyphenylglycolaldehyde + Hydrogen peroxide + Methylamine (R04894, EC 1.4.3.4). Catalysed by monoamine oxidase: sce9156.
- 3,4-Dihydroxyphenylethyleneglycol <=> 3,4-Dihydroxymandelaldehyde. 3,4-Dihydroxyphenylethyleneglycol + NAD+ <=> 3,4-Dihydroxymandelaldehyde + NADH + H+ (R04880, EC 1.1.1.1). Catalysed by S-(hydroxymethyl)glutathione dehydrogenase / alcohol dehydrogenase: adh1 (sce0475), adh2 (sce2769); alcohol dehydrogenase, propanol-preferring: adh5 (sce4900).
